One subsystem of 98671.20 (emmamglass/ProbioticsAndWomensHealth), a genome-scale metabolic model of Pseudoglutamicibacter albus: 12 reactions and 18 genes.
The model file names no subsystems; reactions are grouped by the subsystem or pathway that their identifiers have in BiGG, VMH, KEGG or MetaCyc, so a group may be only a fragment of its pathway.
Gene identifiers with a prefix, such as arl:AFL94_13620, appear to be sequence matches in KEGG and can belong to other species.

reaction | equation | compartment | EC | gene rule | PMID
Glutaryl-CoA:(acceptor) 2,3-oxidoreductase (decarboxylating) | FAD + Glutaryl-CoA + H+ ⇌ CO2 + Crotonyl-CoA + FADH2 | cytosol | 1.3.99.7 | arl:AFL94_13620 or cef:CE0729 or cig:E7741_01715 | -
Probable Enoyl-Coa Hydratase/Isomerase | H2O + Crotonyl-CoA ⇌ (S)-3-Hydroxybutyryl-CoA | cytosol | 4.2.1.-, 4.2.1.17, 4.2.1.55 | aul:DCC27_005760 or arl:AFL94_13755 or ars:ADJ73_08050 or thap:FNC98_02075 or dex:HWD60_13890 or mick:B1A86_00010045 | -
(S)-3-Hydroxybutanoyl-CoA 3-epimerase | (S)-3-Hydroxybutyryl-CoA ⇌ (R)-3-Hydroxybutanoyl-CoA | cytosol | 5.1.2.3 | thap:FNC98_02075 | -
Long-Chain-3-Hydroxyacyl-Coa Dehydrogenase | NAD + (S)-3-Hydroxybutyryl-CoA ⇌ Acetoacetyl-CoA + NADH + H+ | cytosol | 1.1.1.211, 1.1.1.35 | thap:FNC98_02075 | -
Acetyl-Coa C-Acyltransferase, Putative / 3-Ketoacyl-Coa Thiolase, Putative | 2 Acetyl-CoA ⇌ CoA + Acetoacetyl-CoA | cytosol | 2.3.1.9 | gar:AOZ07_08315 or salc:C2138_04200 | -
Butanoyl-CoA:oxygen 2-oxidoreductase | FAD + Butyryl-CoA ⇌ Crotonyl-CoA + FADH2 | cytosol | 1.3.3.6, 1.3.8.1, 1.3.99.- | cdo:CDOO_09020 or glu:F0M17_08105 or ctc:CTC_01387 | -
Lauroyl-CoA:(acceptor) 2,3-oxidoreductase | FADH2 + (2E)-Dodecenoyl-CoA → FAD + Lauroyl-CoA | cytosol | 1.3.3.6, 1.3.99.-, 1.3.99.13 | cdo:CDOO_09020 or glu:F0M17_08105 | -
Octanoyl-CoA:oxygen 2-oxidoreductase | FADH2 + (2E)-Octenoyl-CoA → FAD + Octanoyl-CoA | cytosol | 1.3.3.6, 1.3.99.-, 1.3.99.13 | cdo:CDOO_09020 or glu:F0M17_08105 | -
Decanoyl-CoA:(acceptor) 2,3-oxidoreductase | FADH2 + (2E)-Decenoyl-CoA → FAD + Decanoyl-CoA | cytosol | 1.3.3.6, 1.3.99.-, 1.3.99.13 | cdo:CDOO_09020 or glu:F0M17_08105 | -
cis,cis-3,6-Dodecadienoyl-CoA delta3-cis-delta2-trans-isomerase | cis,cis-3,6-Dodecadienoyl-CoA ⇌ trans,cis-Lauro-2,6-dienoyl-CoA | cytosol | 5.3.3.8 | thap:FNC98_02075 | -
primary_alcohol:NAD+ oxidoreductase | 1-Alcohol + NAD ⇌ NADH + H+ + RCHO | cytosol | 1.1.1.1, 1.1.1.71 | hya:HY04AAS1_1631 | -
Aldehyde:NAD+ oxidoreductase | H2O + NAD + RCHO ⇌ Fatty acid + NADH + 2 H+ | cytosol | 1.2.1.3, 1.2.1.5 | cgt:cgR_2330 or bme:BMEII0141 or nae:BHE16_07920 | -

Subsystem: Fatty Acid Degradation